Pathway: Metabolic pathways - Salmonella enterica subsp. enterica serovar Schwarzengrund (part 4 of 10)
KEGG pathway sew01100
Organism: Salmonella enterica subsp. enterica serovar Schwarzengrund (Prokaryotes > Bacteria > Enterobacteria > Salmonella)
Projected from a reference pathway through KEGG orthologs, so not all of it need apply to this organism.

De novo pyrimidine biosynthesis, glutamine (+ PRPP) => UMP (module M00051, complete in this genome):
(1) L-Glutamine <=> Carbamoyl phosphate. 2 ATP + L-Glutamine + HCO3- + H2O <=> 2 ADP + Orthophosphate + L-Glutamate + Carbamoyl phosphate (R00575, EC 6.3.5.5). Catalysed by carbamoyl-phosphate synthase large subunit: carB (SeSA_A0075); carbamoyl-phosphate synthase small subunit: carA (SeSA_A0074).
(2) Carbamoyl phosphate <=> N-Carbamoyl-L-aspartate. Carbamoyl phosphate + L-Aspartate <=> Orthophosphate + N-Carbamoyl-L-aspartate (R01397, EC 2.1.3.2). Catalysed by aspartate carbamoyltransferase catalytic subunit: pyrB (SeSA_A4713); aspartate carbamoyltransferase regulatory subunit: pyrI (SeSA_A4712).
(3) N-Carbamoyl-L-aspartate <=> (S)-Dihydroorotate. (S)-Dihydroorotate + H2O <=> N-Carbamoyl-L-aspartate (R01993, EC 3.5.2.3). Catalysed by dihydroorotase: pyrC (SeSA_A1231), SeSA_A4696.
(4) (S)-Dihydroorotate <=> Orotate. (S)-Dihydroorotate + Quinone <=> Orotate + Hydroquinone (R01868, EC 1.3.5.2). Catalysed by dihydroorotate dehydrogenase: pyrD (SeSA_A1120).
(5) Orotate + 5-Phospho-alpha-D-ribose 1-diphosphate <=> Orotidine 5'-phosphate. Orotidine 5'-phosphate + Diphosphate <=> Orotate + 5-Phospho-alpha-D-ribose 1-diphosphate (R01870, EC 2.4.2.10). Catalysed by orotate phosphoribosyltransferase: pyrE (SeSA_A3932).
(6) Orotidine 5'-phosphate <=> UMP. Orotidine 5'-phosphate <=> UMP + CO2 (R00965, EC 4.1.1.23). Catalysed by orotidine-5'-phosphate decarboxylase: pyrF (SeSA_A1836).

Glyoxylate cycle (module M00012, complete in this genome):
(1) Acetyl-CoA + Oxaloacetate <=> Citrate. Reaction R00351 (gltA, prpC), as in step 1 of module M00009.
(2) Citrate <=> cis-Aconitate. Reaction R01325 (acnA, acnB), as in step 2 of module M00009.
(3) cis-Aconitate <=> Isocitrate. Reaction R01900 (acnA, acnB), as in step 2 of module M00009.
(4) Isocitrate <=> Glyoxylate. Isocitrate <=> Succinate + Glyoxylate (R00479, EC 4.1.3.1). Catalysed by isocitrate/methylisocitrate lyase: aceA.
(5) Acetyl-CoA + Glyoxylate <=> (S)-Malate. (S)-Malate + CoA <=> Acetyl-CoA + H2O + Glyoxylate (R00472, EC 2.3.3.9). Catalysed by malate synthase: aceB (SeSA_A4394).
(6) (S)-Malate <=> Oxaloacetate. Reaction R00342 (mdh), as in step 10 of module M00009.

Und-P-alpha-L-Ara4N biosynthesis, UDP-Glc => UDP-L-Ara4FN => Und-P-alpha-L-Ara4N (module M00761, complete in this genome):
(1) UDP-glucose <=> UDP-glucuronate. UDP-glucose + H2O + 2 NAD+ <=> UDP-glucuronate + 2 NADH + 2 H+ (R00286, EC 1.1.1.22). Catalysed by UDPglucose 6-dehydrogenase: ugd (SeSA_A2308).
(2) UDP-glucuronate <=> UDP-L-Ara4O. UDP-glucuronate + NAD+ <=> UDP-L-Ara4O + CO2 + NADH + H+ (R07658, EC 1.1.1.305). Catalysed by UDP-4-amino-4-deoxy-L-arabinose formyltransferase / UDP-glucuronic acid dehydrogenase (UDP-4-keto-hexauronic acid decarboxylating): SeSA_A2527.
(3) UDP-L-Ara4O <=> UDP-L-Ara4N. UDP-L-Ara4O + L-Glutamate <=> UDP-L-Ara4N + 2-Oxoglutarate (R07659, EC 2.6.1.87). Catalysed by UDP-4-amino-4-deoxy-L-arabinose-oxoglutarate aminotransferase: SeSA_A2525.
(4) UDP-L-Ara4N <=> UDP-L-Ara4FN. 10-Formyltetrahydrofolate + UDP-L-Ara4N <=> Tetrahydrofolate + UDP-L-Ara4FN (R07660, EC 2.1.2.13). Catalysed by UDP-4-amino-4-deoxy-L-arabinose formyltransferase / UDP-glucuronic acid dehydrogenase (UDP-4-keto-hexauronic acid decarboxylating): SeSA_A2527.
(5) UDP-L-Ara4FN <=> Undecaprenyl phosphate alpha-L-Ara4FN. UDP-L-Ara4FN + di-trans,poly-cis-Undecaprenyl phosphate <=> Undecaprenyl phosphate alpha-L-Ara4FN + UDP (R07661, EC 2.4.2.53). Catalysed by undecaprenyl-phosphate 4-deoxy-4-formamido-L-arabinose transferase: SeSA_A2526.
(6) Undecaprenyl phosphate alpha-L-Ara4FN <=> Undecaprenyl phosphate alpha-L-Ara4N. Undecaprenyl phosphate alpha-L-Ara4FN + H2O <=> Undecaprenyl phosphate alpha-L-Ara4N + Formate (R07662, EC 3.5.1.-). Catalysed by undecaprenyl phosphate-alpha-L-ara4FN deformylase: SeSA_A2528.

Trehalose biosynthesis, D-glucose-1P => trehalose (module M00565, complete in this genome):
(1) D-Glucose 1-phosphate <=> ADP-glucose. ATP + D-Glucose 1-phosphate <=> Diphosphate + ADP-glucose (R00948, EC 2.7.7.27). Catalysed by glucose-1-phosphate adenylyltransferase: glgC (SeSA_A3726).
(2) ADP-glucose <=> Amylose. ADP-glucose + Amylose <=> ADP + Amylose (R02421, EC 2.4.1.21). Catalysed by starch synthase: glgA (SeSA_A3725).
(3) Amylose <=> Starch (R02110, EC 2.4.1.18). Catalysed by 1,4-alpha-glucan branching enzyme: glgB (SeSA_A3728).
(4) Starch <=> Maltodextrin. Starch + n H2O <=> (n+1) Maltodextrin (R11261, EC 3.2.1.68). Catalysed by isoamylase: glgX (SeSA_A1670).
(5) Maltodextrin <=> 1-alpha-D-[(1->4)-alpha-D-Glucosyl](n-1)-alpha-D-glucopyranoside (R01824, EC 5.4.99.15). Catalysed by (1->4)-alpha-D-glucan 1-alpha-D-glucosylmutase: treY (SeSA_A1671).
(6) 1-alpha-D-[(1->4)-alpha-D-Glucosyl](n-1)-alpha-D-glucopyranoside <=> alpha,alpha-Trehalose. 1-alpha-D-[(1->4)-alpha-D-Glucosyl](n-1)-alpha-D-glucopyranoside + H2O <=> alpha,alpha-Trehalose + Maltodextrin (R11256, EC 3.2.1.141). Catalysed by maltooligosyltrehalose trehalohydrolase: treZ (SeSA_A1672).

Pyrimidine deoxyribonucleotide biosynthesis, UDP => dTTP (module M00938, complete in this genome):
(1) UDP <=> dUDP. Reaction R02018 (nrdA, SeSA_A2955, nrdB, SeSA_A2956), as in step 7 of module M00053.
(2) dUDP <=> dUTP. Reaction R02331 (SeSA_A2765), as in step 8 of module M00053.
(3) dUTP <=> dUMP. dUTP + H2O <=> dUMP + Diphosphate (R02100, EC 3.6.1.23). Catalysed by dUTP diphosphatase: dut (SeSA_A3930).
(4) dUMP <=> dTMP. dUMP + 5,10-Methylenetetrahydrofolate <=> Dihydrofolate + dTMP (R02101, EC 2.1.1.45). Catalysed by thymidylate synthase: thyA (SeSA_A3165).
(5) dTMP <=> dTDP. ATP + dTMP <=> ADP + dTDP (R02094, EC 2.7.4.9). Catalysed by dTMP kinase: tmk (SeSA_A1276).
(6) dTDP <=> dTTP. ATP + dTDP <=> ADP + dTTP (R02093, EC 2.7.4.6). Catalysed by nucleoside-diphosphate kinase: SeSA_A2765.

Ornithine biosynthesis, glutamate => ornithine (module M00028, complete in this genome):
(1) L-Glutamate <=> N-Acetyl-L-glutamate. Acetyl-CoA + L-Glutamate <=> CoA + N-Acetyl-L-glutamate (R00259, EC 2.3.1.1). Catalysed by amino-acid N-acetyltransferase: argA (SeSA_A3155).
(2) N-Acetyl-L-glutamate <=> N-Acetyl-L-glutamate 5-phosphate. ATP + N-Acetyl-L-glutamate <=> ADP + N-Acetyl-L-glutamate 5-phosphate (R02649, EC 2.7.2.8). Catalysed by acetylglutamate kinase: argB (SeSA_A4332).
(3) N-Acetyl-L-glutamate 5-phosphate <=> N-Acetyl-L-glutamate 5-semialdehyde. N-Acetyl-L-glutamate 5-semialdehyde + Orthophosphate + NADP+ <=> N-Acetyl-L-glutamate 5-phosphate + NADPH + H+ (R03443, EC 1.2.1.38). Catalysed by N-acetyl-gamma-glutamyl-phosphate reductase: argC (SeSA_A4331).
(4) N-Acetyl-L-glutamate 5-semialdehyde <=> N-Acetylornithine. N-Acetylornithine + 2-Oxoglutarate <=> N-Acetyl-L-glutamate 5-semialdehyde + L-Glutamate (R02283, EC 2.6.1.11). Catalysed by acetylornithine/N-succinyldiaminopimelate aminotransferase: SeSA_A3665.
(5) N-Acetylornithine <=> L-Ornithine. N-Acetylornithine + H2O <=> Acetate + L-Ornithine (R00669, EC 3.5.1.16). Catalysed by acetylornithine deacetylase: argE (SeSA_A4330).

Guanine ribonucleotide biosynthesis, IMP => GDP,GTP (module M00050, complete in this genome):
(1) IMP <=> Xanthosine 5'-phosphate. IMP + NAD+ + H2O <=> Xanthosine 5'-phosphate + NADH + H+ (R01130, EC 1.1.1.205). Catalysed by IMP dehydrogenase: guaB (SeSA_A2745).
(2) Xanthosine 5'-phosphate <=> GMP. ATP + Xanthosine 5'-phosphate + Ammonia <=> AMP + Diphosphate + GMP (R01230, EC 6.3.5.2). Catalysed by GMP synthase (glutamine-hydrolysing): SeSA_A2673, SeSA_A2744. Alternatively: ATP + Xanthosine 5'-phosphate + L-Glutamine + H2O <=> AMP + Diphosphate + GMP + L-Glutamate (R01231, EC 6.3.5.2). Catalysed by GMP synthase (glutamine-hydrolysing): SeSA_A2673, SeSA_A2744.
(3) GMP <=> GDP. ATP + GMP <=> ADP + GDP (R00332, EC 2.7.4.8). Catalysed by guanylate kinase: gmk (SeSA_A3948).
(4) GDP <=> GTP. ATP + GDP <=> ADP + GTP (R00330, EC 2.7.4.6). Catalysed by nucleoside-diphosphate kinase: SeSA_A2765.

Pyrimidine ribonucleotide biosynthesis, UMP => UDP/UTP,CDP/CTP (module M00052, complete in this genome):
(1) UMP <=> UDP. ATP + UMP <=> ADP + UDP (R00158, EC 2.7.4.22). Catalysed by uridylate kinase: pyrH (SeSA_A0243).
(2) UDP <=> UTP. ATP + UDP <=> ADP + UTP (R00156, EC 2.7.4.6). Catalysed by nucleoside-diphosphate kinase: SeSA_A2765.
(3) UTP <=> CTP. ATP + UTP + Ammonia <=> ADP + Orthophosphate + CTP (R00571, EC 6.3.4.2). Catalysed by CTP synthase: pyrG (SeSA_A3111). Alternatively: ATP + UTP + L-Glutamine + H2O <=> ADP + Orthophosphate + CTP + L-Glutamate (R00573, EC 6.3.4.2). Catalysed by CTP synthase: pyrG.
(4) CTP <=> CDP. ATP + CDP <=> ADP + CTP (R00570, EC 2.7.4.6). Catalysed by nucleoside-diphosphate kinase: SeSA_A2765.

ADP-LDmanHep biosynthesis, sedoheptulose-7P => ADP-LDmanHep (module M00064, complete in this genome):
(1) Sedoheptulose 7-phosphate <=> D-glycero-beta-D-manno-Heptose 7-phosphate (R05645, EC 5.3.1.28). Catalysed by D-sedoheptulose 7-phosphate isomerase: gmhA (SeSA_A0359).
(2) D-glycero-beta-D-manno-Heptose 7-phosphate <=> D-glycero-beta-D-manno-Heptose 1,7-bisphosphate. ATP + D-glycero-beta-D-manno-Heptose 7-phosphate <=> ADP + D-glycero-beta-D-manno-Heptose 1,7-bisphosphate (R05646, EC 2.7.1.167). Catalysed by D-beta-D-heptose 7-phosphate kinase / D-beta-D-heptose 1-phosphate adenosyltransferase: SeSA_A3390.
(3) D-glycero-beta-D-manno-Heptose 1,7-bisphosphate <=> D-glycero-beta-D-manno-Heptose 1-phosphate. D-glycero-beta-D-manno-Heptose 1,7-bisphosphate + H2O <=> D-glycero-beta-D-manno-Heptose 1-phosphate + Orthophosphate (R05647, EC 3.1.3.82). Catalysed by D-glycero-D-manno-heptose 1,7-bisphosphate phosphatase: SeSA_A0275.
(4) D-glycero-beta-D-manno-Heptose 1-phosphate <=> ADP-D-glycero-beta-D-manno-heptose. ATP + D-glycero-beta-D-manno-Heptose 1-phosphate <=> Diphosphate + ADP-D-glycero-beta-D-manno-heptose (R05644, EC 2.7.7.70). Catalysed by D-beta-D-heptose 7-phosphate kinase / D-beta-D-heptose 1-phosphate adenosyltransferase: SeSA_A3390.
(5) ADP-D-glycero-beta-D-manno-heptose <=> ADP-L-glycero-beta-D-manno-heptose (R05176, EC 5.1.3.20). Catalysed by ADP-L-glycero-D-manno-heptose 6-epimerase: rfaD (SeSA_A3909).

Pentose phosphate pathway, oxidative phase, glucose-6P => ribulose-5P (module M00006, complete in this genome):
(1) beta-D-Glucose 6-phosphate <=> D-Glucono-1,5-lactone 6-phosphate. beta-D-Glucose 6-phosphate + NADP+ <=> D-Glucono-1,5-lactone 6-phosphate + NADPH + H+ (R02736, EC 1.1.1.363, 1.1.1.49). Catalysed by glucose-6-phosphate 1-dehydrogenase: zwf (SeSA_A2040). Alternatively: beta-D-Glucose 6-phosphate + NAD+ <=> D-Glucono-1,5-lactone 6-phosphate + NADH + H+ (R10907, EC 1.1.1.363). Catalysed by glucose-6-phosphate 1-dehydrogenase: zwf.
(2) D-Glucono-1,5-lactone 6-phosphate <=> 6-Phospho-D-gluconate. D-Glucono-1,5-lactone 6-phosphate + H2O <=> 6-Phospho-D-gluconate (R02035, EC 3.1.1.31). Catalysed by 6-phosphogluconolactonase: SeSA_A0935.
(3) 6-Phospho-D-gluconate <=> D-Ribulose 5-phosphate. 6-Phospho-D-gluconate + NADP+ <=> D-Ribulose 5-phosphate + CO2 + NADPH + H+ (R01528, EC 1.1.1.44). Catalysed by 6-phosphogluconate dehydrogenase: gnd (SeSA_A2309). Alternatively: 6-Phospho-D-gluconate + NAD+ <=> D-Ribulose 5-phosphate + CO2 + NADH + H+ (R10221, EC 1.1.1.343). Catalysed by 6-phosphogluconate dehydrogenase: gnd.

NAD biosynthesis, aspartate => quinolinate => NAD (module M00115, complete in this genome):
(1) L-Aspartate <=> Iminoaspartate. L-Aspartate + Oxygen <=> Iminoaspartate + Hydrogen peroxide (R00481, EC 1.4.3.16). Catalysed by L-aspartate oxidase: nadB (SeSA_A2834).
(2) Iminoaspartate <=> Quinolinate. Quinolinate + 2 H2O + Orthophosphate <=> Iminoaspartate + Glycerone phosphate (R04292, EC 2.5.1.72). Catalysed by quinolinate synthase: nadA (SeSA_A0915).
(3) Quinolinate <=> Nicotinate D-ribonucleotide. Nicotinate D-ribonucleotide + Diphosphate + CO2 <=> Quinolinate + 5-Phospho-alpha-D-ribose 1-diphosphate (R03348, EC 2.4.2.19). Catalysed by nicotinate-nucleotide pyrophosphorylase (carboxylating): nadC (SeSA_A0162).
(4) Nicotinate D-ribonucleotide <=> Deamino-NAD+. ATP + Nicotinate D-ribonucleotide <=> Diphosphate + Deamino-NAD+ (R03005, EC 2.7.7.1, 2.7.7.18). Catalysed by nicotinate-nucleotide adenylyltransferase: nadD (SeSA_A0805); HTH-type transcriptional regulator, transcriptional repressor of NAD biosynthesis genes: SeSA_A4831.
(5) Deamino-NAD+ <=> NAD+. ATP + Deamino-NAD+ + Ammonia <=> AMP + Diphosphate + NAD+ (R00189, EC 6.3.1.5). Catalysed by NAD+ synthase: nadE (SeSA_A1407).

Pantothenate biosynthesis, valine/L-aspartate => pantothenate (module M00119, complete in this genome):
(1) L-Valine <=> 3-Methyl-2-oxobutanoic acid. Reaction R01214 (ilvE), as in step 5 of module M00019.
(2) 3-Methyl-2-oxobutanoic acid <=> 2-Dehydropantoate. 5,10-Methylenetetrahydrofolate + 3-Methyl-2-oxobutanoic acid + H2O <=> Tetrahydrofolate + 2-Dehydropantoate (R01226, EC 2.1.2.11). Catalysed by 3-methyl-2-oxobutanoate hydroxymethyltransferase: panB (SeSA_A0202).
(3) 2-Dehydropantoate <=> (R)-Pantoate. (R)-Pantoate + NADP+ <=> 2-Dehydropantoate + NADPH + H+ (R02472, EC 1.1.1.169). Catalysed by 2-dehydropantoate 2-reductase: panE (SeSA_A0494), panE (SeSA_A2816).
(4) New starting compound: L-Aspartate <=> beta-Alanine. L-Aspartate <=> beta-Alanine + CO2 (R00489, EC 4.1.1.11). Catalysed by aspartate 1-decarboxylase: panD (SeSA_A0200).
(5) (R)-Pantoate + beta-Alanine <=> Pantothenate. ATP + (R)-Pantoate + beta-Alanine <=> AMP + Diphosphate + Pantothenate (R02473, EC 6.3.2.1). Catalysed by pantoate--beta-alanine ligase: panC (SeSA_A0201).

Biotin biosynthesis, pimeloyl-ACP/CoA => biotin (module M00123, complete in this genome):
(1) Pimeloyl-[acyl-carrier protein] <=> 8-Amino-7-oxononanoate. Pimeloyl-[acyl-carrier protein] + L-Alanine <=> 8-Amino-7-oxononanoate + Acyl-carrier protein + CO2 (R10124, EC 2.3.1.47). Catalysed by 8-amino-7-oxononanoate synthase: bioF (SeSA_A0945).
(2) New starting compound: Pimeloyl-CoA <=> 8-Amino-7-oxononanoate. Pimeloyl-CoA + L-Alanine <=> 8-Amino-7-oxononanoate + CoA + CO2 (R03210, EC 2.3.1.47). Catalysed by 8-amino-7-oxononanoate synthase: bioF.
(3) 8-Amino-7-oxononanoate <=> 7,8-Diaminononanoate. S-Adenosyl-L-methionine + 8-Amino-7-oxononanoate <=> S-Adenosyl-4-methylthio-2-oxobutanoate + 7,8-Diaminononanoate (R03231, EC 2.6.1.62). Catalysed by adenosylmethionine---8-amino-7-oxononanoate aminotransferase: bioA (SeSA_A0943).
(4) 7,8-Diaminononanoate <=> Dethiobiotin. ATP + 7,8-Diaminononanoate + CO2 <=> ADP + Orthophosphate + Dethiobiotin (R03182, EC 6.3.3.3). Catalysed by dethiobiotin synthetase: bioD (SeSA_A0947), bioD2 (SeSA_A1591).
(5) Dethiobiotin <=> Biotin. Dethiobiotin + Sulfur donor + 2 S-Adenosyl-L-methionine + 2 e- + 2 H+ <=> Biotin + 2 L-Methionine + 2 5'-Deoxyadenosine (R01078, EC 2.8.1.6). Catalysed by biotin synthase: bioB (SeSA_A0944).

Homoprotocatechuate degradation, homoprotocatechuate => 2-oxohept-3-enedioate (module M00533, complete in this genome):
(1) 3,4-Dihydroxyphenylacetate <=> 2-Hydroxy-5-carboxymethylmuconate semialdehyde. 3,4-Dihydroxyphenylacetate + Oxygen <=> 2-Hydroxy-5-carboxymethylmuconate semialdehyde (R03303, EC 1.13.11.15). Catalysed by 3,4-dihydroxyphenylacetate 2,3-dioxygenase: hpaD (SeSA_A1167).
(2) 2-Hydroxy-5-carboxymethylmuconate semialdehyde <=> 5-Carboxymethyl-2-hydroxymuconate. 2-Hydroxy-5-carboxymethylmuconate semialdehyde + NAD+ + H2O <=> 5-Carboxymethyl-2-hydroxymuconate + NADH + H+ (R04418, EC 1.2.1.60). Catalysed by 5-carboxymethyl-2-hydroxymuconic-semialdehyde dehydrogenase: hpaE (SeSA_A1166).
(3) 5-Carboxymethyl-2-hydroxymuconate <=> 5-Carboxy-2-oxohept-3-enedioate (R04379, EC 5.3.3.10). Catalysed by 5-carboxymethyl-2-hydroxymuconate isomerase: hpcD (SeSA_A1168).
(4) 5-Carboxy-2-oxohept-3-enedioate <=> 2-Hydroxyhepta-2,4-dienedioate. 5-Carboxy-2-oxohept-3-enedioate <=> 2-Hydroxyhepta-2,4-dienedioate + CO2 (R04380, EC 4.1.1.68). Catalysed by 5-oxopent-3-ene-1,2,5-tricarboxylate decarboxylase / 2-hydroxyhepta-2,4-diene-1,7-dioate isomerase: SeSA_A1165.
(5) 2-Hydroxyhepta-2,4-dienedioate <=> 2-Oxohept-3-enedioate. 2-Oxohept-3-enedioate <=> 2-Hydroxyhepta-2,4-dienedioate (R04134, EC 5.3.3.-). Catalysed by 5-oxopent-3-ene-1,2,5-tricarboxylate decarboxylase / 2-hydroxyhepta-2,4-diene-1,7-dioate isomerase: SeSA_A1165.

Ascorbate degradation, ascorbate => D-xylulose-5P (module M00550, complete in this genome):
(1) Ascorbate <=> L-Ascorbate 6-phosphate. Protein N(pi)-phospho-L-histidine + Ascorbate <=> Protein histidine + L-Ascorbate 6-phosphate (R07671, EC 2.7.1.194). Catalysed by ascorbate PTS system EIIA or EIIAB component: SeSA_A2573, ulaC (SeSA_A4653); ascorbate PTS system EIIB component: SeSA_A2572, ulaB (SeSA_A4652); ascorbate PTS system EIIC component: SeSA_A1037, SeSA_A2571, ulaA (SeSA_A4651).
(2) L-Ascorbate 6-phosphate <=> 3-Dehydro-L-gulonate 6-phosphate. L-Ascorbate 6-phosphate + H2O <=> 3-Dehydro-L-gulonate 6-phosphate (R07677, EC 3.1.1.-). Catalysed by L-ascorbate 6-phosphate lactonase: SeSA_A4650.
(3) 3-Dehydro-L-gulonate 6-phosphate <=> L-Xylulose 5-phosphate. 3-Dehydro-L-gulonate 6-phosphate + H+ <=> L-Xylulose 5-phosphate + CO2 (R07125, EC 4.1.1.85). Catalysed by 3-dehydro-L-gulonate-6-phosphate decarboxylase: SeSA_A3873, SeSA_A4654.
(4) L-Xylulose 5-phosphate <=> L-Ribulose 5-phosphate. L-Ribulose 5-phosphate <=> L-Xylulose 5-phosphate (R03244, EC 5.1.3.22). Catalysed by L-ribulose-5-phosphate 3-epimerase: SeSA_A3874, ulaE (SeSA_A4655).
(5) L-Ribulose 5-phosphate <=> D-Xylulose 5-phosphate (R05850, EC 5.1.3.4). Catalysed by L-ribulose-5-phosphate 4-epimerase: araD (SeSA_A0112), araD (SeSA_A3875), ulaF (SeSA_A4656).

Dissimilatory nitrate reduction, nitrate => ammonia (module M00530, complete in this genome):
(1) Nitrate <=> Nitrite. Nitrite + Acceptor + H2O <=> Nitrate + Reduced acceptor (R00798, EC 1.7.99.-). Catalysed by nitrate reductase / nitrite oxidoreductase, alpha subunit: SeSA_A1694, narG (SeSA_A1900); nitrate reductase / nitrite oxidoreductase, beta subunit: narY (SeSA_A1695), narH (SeSA_A1899); nitrate reductase gamma subunit: narV (SeSA_A1697), narI (SeSA_A1897); nitrate reductase (cytochrome): napA (SeSA_A2485); nitrate reductase (cytochrome), electron transfer subunit: napB (SeSA_A2482). Alternatively: Nitrate + Hydroquinone <=> Nitrite + Quinone + H2O (R09497, EC 1.7.5.1). Catalysed by nitrate reductase / nitrite oxidoreductase, alpha subunit: SeSA_A1694, narG; nitrate reductase / nitrite oxidoreductase, beta subunit: narY, narH; nitrate reductase gamma subunit: narV, narI. Alternatively: 2 Ferrocytochrome + Nitrate <=> 2 Ferricytochrome + Nitrite + H2O (R03071, EC 1.9.6.1). Catalysed by nitrate reductase (cytochrome): napA.
(2) Nitrite <=> Ammonia. Ammonia + 3 NAD+ + 2 H2O <=> Nitrite + 3 NADH + 3 H+ (R00787, EC 1.7.1.15). Catalysed by nitrite reductase (NADH) large subunit: nirB (SeSA_A3671); nitrite reductase (NADH) small subunit: nirD (SeSA_A3673). Alternatively: Ammonia + 2 H2O + 6 Ferricytochrome c <=> Nitrite + 6 Ferrocytochrome c + 6 H+ (R05712, EC 1.7.2.2). Catalysed by nitrite reductase (cytochrome c-552): nrfA (SeSA_A4529).

Arginine succinyltransferase pathway, arginine => glutamate (module M00879, complete in this genome):
(1) L-Arginine <=> N2-Succinyl-L-arginine. Succinyl-CoA + L-Arginine <=> CoA + N2-Succinyl-L-arginine (R00832, EC 2.3.1.109). Catalysed by arginine N-succinyltransferase: astA (SeSA_A1399).
(2) N2-Succinyl-L-arginine <=> N2-Succinyl-L-ornithine. N2-Succinyl-L-arginine + 2 H2O <=> N2-Succinyl-L-ornithine + CO2 + 2 Ammonia (R04189, EC 3.5.3.23). Catalysed by succinylarginine dihydrolase: astB (SeSA_A1401).
(3) N2-Succinyl-L-ornithine <=> N-Succinyl-L-glutamate 5-semialdehyde. N2-Succinyl-L-ornithine + 2-Oxoglutarate <=> N-Succinyl-L-glutamate 5-semialdehyde + L-Glutamate (R04217, EC 2.6.1.81). Catalysed by succinylornithine aminotransferase: SeSA_A1398.
(4) N-Succinyl-L-glutamate 5-semialdehyde <=> N-Succinyl-L-glutamate. N-Succinyl-L-glutamate 5-semialdehyde + NAD+ + H2O <=> N-Succinyl-L-glutamate + NADH + H+ (R05049, EC 1.2.1.71). Catalysed by succinylglutamic semialdehyde dehydrogenase: astD (SeSA_A1400).
(5) N-Succinyl-L-glutamate <=> L-Glutamate. N-Succinyl-L-glutamate + H2O <=> L-Glutamate + Succinate (R00411, EC 3.5.1.96). Catalysed by succinylglutamate desuccinylase: astE (SeSA_A1402).

Molybdenum cofactor biosynthesis, GTP => molybdenum cofactor (module M00880, complete in this genome):
(1) GTP <=> (8S)-3',8-Cyclo-7,8-dihydroguanosine 5'-triphosphate. GTP + S-Adenosyl-L-methionine + Reduced acceptor <=> (8S)-3',8-Cyclo-7,8-dihydroguanosine 5'-triphosphate + 5'-Deoxyadenosine + L-Methionine + Acceptor (R09394, EC 4.1.99.22). Catalysed by GTP 3',8-cyclase: moaA (SeSA_A0951).
(2) (8S)-3',8-Cyclo-7,8-dihydroguanosine 5'-triphosphate <=> Precursor Z. (8S)-3',8-Cyclo-7,8-dihydroguanosine 5'-triphosphate + H2O <=> Precursor Z + Diphosphate (R11372, EC 4.6.1.17). Catalysed by cyclic pyranopterin monophosphate synthase: moaC (SeSA_A0953).
(3) Precursor Z <=> Molybdopterin. Precursor Z + 2 Thiocarboxy-[sulfur-carrier protein] <=> Molybdopterin + 2 Sulfur-carrier protein (R09395, EC 2.8.1.12). Catalysed by molybdopterin synthase catalytic subunit: moaE (SeSA_A0955).
(4) Molybdopterin <=> Adenylated molybdopterin. ATP + Molybdopterin <=> Diphosphate + Adenylated molybdopterin (R09726, EC 2.7.7.75). Catalysed by molybdopterin adenylyltransferase: moaB (SeSA_A0952); molybdopterin adenylyltransferase: mog (SeSA_A0008).
(5) Adenylated molybdopterin <=> Molybdoenzyme molybdenum cofactor. Adenylated molybdopterin + Molybdate <=> Molybdoenzyme molybdenum cofactor + AMP + H2O (R09735, EC 2.10.1.1). Catalysed by molybdopterin molybdotransferase: moeA (SeSA_A0997).

CDP-Abe biosynthesis, Glc-1P => CDP-Abe (module M01030, complete in this genome):
(1) D-Glucose 1-phosphate <=> CDP-glucose. CTP + D-Glucose 1-phosphate <=> Diphosphate + CDP-glucose (R00956, EC 2.7.7.33). Catalysed by glucose-1-phosphate cytidylyltransferase: rfbF (SeSA_A2325).
(2) CDP-glucose <=> CDP-4-dehydro-6-deoxy-D-glucose. CDP-glucose <=> CDP-4-dehydro-6-deoxy-D-glucose + H2O (R02426, EC 4.2.1.45). Catalysed by CDP-glucose 4,6-dehydratase: rfbG (SeSA_A2324).
(3) CDP-4-dehydro-6-deoxy-D-glucose <=> CDP-4-dehydro-3,6-dideoxy-D-glucose. CDP-4-dehydro-3,6-dideoxy-D-glucose + NAD+ + H2O <=> CDP-4-dehydro-6-deoxy-D-glucose + NADH + H+ (R03391, EC 1.17.1.1). Catalysed by CDP-4-dehydro-6-deoxyglucose reductase, E3: SeSA_A2326; CDP-4-dehydro-6-deoxyglucose reductase, E1: SeSA_A2323. Alternatively: CDP-4-dehydro-3,6-dideoxy-D-glucose + NADP+ + H2O <=> CDP-4-dehydro-6-deoxy-D-glucose + NADPH + H+ (R03392, EC 1.17.1.1). Catalysed by CDP-4-dehydro-6-deoxyglucose reductase, E3: SeSA_A2326; CDP-4-dehydro-6-deoxyglucose reductase, E1: SeSA_A2323.
(4) CDP-4-dehydro-3,6-dideoxy-D-glucose <=> CDP-abequose. CDP-4-dehydro-3,6-dideoxy-D-glucose + NADPH + H+ <=> CDP-abequose + NADP+ (R08711, EC 1.1.1.341). Catalysed by CDP-abequose synthase: SeSA_A2322.

Adenine ribonucleotide biosynthesis, IMP => ADP,ATP (module M00049, complete in this genome):
(1) IMP <=> N6-(1,2-Dicarboxyethyl)-AMP. GTP + IMP + L-Aspartate <=> GDP + Orthophosphate + N6-(1,2-Dicarboxyethyl)-AMP (R01135, EC 6.3.4.4). Catalysed by adenylosuccinate synthase: purA (SeSA_A4634).
(2) N6-(1,2-Dicarboxyethyl)-AMP <=> AMP. N6-(1,2-Dicarboxyethyl)-AMP <=> Fumarate + AMP (R01083, EC 4.3.2.2). Catalysed by adenylosuccinate lyase: purB.
(3) AMP <=> ADP. ATP + AMP <=> 2 ADP (R00127, EC 2.7.4.3). Catalysed by adenylate kinase: adk (SeSA_A0550).
(4) ADP <=> ATP. ATP + NDP <=> ADP + Nucleoside triphosphate (R00331, EC 2.7.4.6). Catalysed by nucleoside-diphosphate kinase: SeSA_A2765.

Polyamine biosynthesis, arginine => agmatine => putrescine => spermidine (module M00133, complete in this genome):
(1) L-Arginine <=> Agmatine. L-Arginine <=> Agmatine + CO2 (R00566, EC 4.1.1.19). Catalysed by arginine decarboxylase: adiA (SeSA_A4551); arginine decarboxylase: speA (SeSA_A3260).
(2) Agmatine <=> Putrescine. Agmatine + H2O <=> Putrescine + Urea (R01157, EC 3.5.3.11). Catalysed by agmatinase: speB (SeSA_A3258).
(3) New starting compound: S-Adenosyl-L-methionine <=> S-Adenosylmethioninamine. S-Adenosyl-L-methionine + H+ <=> S-Adenosylmethioninamine + CO2 (R00178, EC 4.1.1.50). Catalysed by S-adenosylmethionine decarboxylase: speD (SeSA_A0184).
(4) S-Adenosylmethioninamine + Putrescine <=> Spermidine. S-Adenosylmethioninamine + Putrescine <=> 5'-Methylthioadenosine + Spermidine (R01920, EC 2.5.1.16). Catalysed by spermidine synthase: speE (SeSA_A0185).

CMP-KDO biosynthesis, ribulose-5P => CMP-KDO (module M00063, complete in this genome):
(1) D-Ribulose 5-phosphate <=> D-Arabinose 5-phosphate. D-Arabinose 5-phosphate <=> D-Ribulose 5-phosphate (R01530, EC 5.3.1.13). Catalysed by arabinose-5-phosphate isomerase: kdsD (SeSA_A3507).
(2) D-Arabinose 5-phosphate <=> 3-Deoxy-D-manno-octulosonate 8-phosphate. 3-Deoxy-D-manno-octulosonate 8-phosphate + Orthophosphate <=> Phosphoenolpyruvate + D-Arabinose 5-phosphate + H2O (R03254, EC 2.5.1.55). Catalysed by 2-dehydro-3-deoxyphosphooctonate aldolase (KDO 8-P synthase): kdsA (SeSA_A1909).
(3) 3-Deoxy-D-manno-octulosonate 8-phosphate <=> 3-Deoxy-D-manno-octulosonate. 3-Deoxy-D-manno-octulosonate 8-phosphate + H2O <=> 3-Deoxy-D-manno-octulosonate + Orthophosphate (R03350, EC 3.1.3.45). Catalysed by 3-deoxy-D-manno-octulosonate 8-phosphate phosphatase (KDO 8-P phosphatase): kdsC (SeSA_A3508).
(4) 3-Deoxy-D-manno-octulosonate <=> CMP-3-deoxy-D-manno-octulosonate. CTP + 3-Deoxy-D-manno-octulosonate <=> Diphosphate + CMP-3-deoxy-D-manno-octulosonate (R03351, EC 2.7.7.38). Catalysed by 3-deoxy-manno-octulosonate cytidylyltransferase (CMP-KDO synthetase): kdsB (SeSA_A1102).

Histidine degradation, histidine => N-formiminoglutamate => glutamate (module M00045, complete in this genome):
(1) L-Histidine <=> Urocanate. L-Histidine <=> Urocanate + Ammonia (R01168, EC 4.3.1.3). Catalysed by histidine ammonia-lyase: hutH (SeSA_A0941).
(2) Urocanate <=> 4-Imidazolone-5-propanoate. 4-Imidazolone-5-propanoate <=> Urocanate + H2O (R02914, EC 4.2.1.49). Catalysed by urocanate hydratase: hutU (SeSA_A0940).
(3) 4-Imidazolone-5-propanoate <=> N-Formimino-L-glutamate. 4-Imidazolone-5-propanoate + H2O <=> N-Formimino-L-glutamate (R02288, EC 3.5.2.7). Catalysed by imidazolonepropionase: hutI (SeSA_A0937).
(4) N-Formimino-L-glutamate <=> N-Formyl-L-glutamate. Reaction R02286. No gene is listed for this step.
(5) N-Formyl-L-glutamate <=> L-Glutamate. Reaction R00525. No gene is listed for this step.
Alternative to steps 4-5: N-Formimino-L-glutamate <=> L-Glutamate. N-Formimino-L-glutamate + H2O <=> L-Glutamate + Formamide (R02285, EC 3.5.3.8). Catalysed by formiminoglutamase: hutG (SeSA_A0938).

Entner-Doudoroff pathway, glucose-6P => glyceraldehyde-3P + pyruvate (module M00008, complete in this genome):
(1) beta-D-Glucose 6-phosphate <=> D-Glucono-1,5-lactone 6-phosphate. Reaction R02736 (zwf), as in step 1 of module M00006.
(2) D-Glucono-1,5-lactone 6-phosphate <=> 6-Phospho-D-gluconate. Reaction R02035 (SeSA_A0935), as in step 2 of module M00006.
(3) 6-Phospho-D-gluconate <=> 2-Dehydro-3-deoxy-6-phospho-D-gluconate. 6-Phospho-D-gluconate <=> 2-Dehydro-3-deoxy-6-phospho-D-gluconate + H2O (R02036, EC 4.2.1.12). Catalysed by phosphogluconate dehydratase: edd (SeSA_A2039).
(4) 2-Dehydro-3-deoxy-6-phospho-D-gluconate <=> D-Glyceraldehyde 3-phosphate + Pyruvate (R05605, EC 4.1.2.14). Catalysed by 2-dehydro-3-deoxyphosphogluconate aldolase / (4S)-4-hydroxy-2-oxoglutarate aldolase: eda (SeSA_A2038); 2-dehydro-3-deoxy-phosphogluconate aldolase: SeSA_A3974.

Assimilatory sulfate reduction, sulfate => H2S (module M00176, complete in this genome):
(1) Sulfate <=> Adenylyl sulfate. ATP + Sulfate <=> Diphosphate + Adenylyl sulfate (R00529, EC 2.7.7.4). Catalysed by sulfate adenylyltransferase subunit 1: SeSA_A3085; sulfate adenylyltransferase subunit 2: cysD (SeSA_A3086).
(2) Adenylyl sulfate <=> 3'-Phosphoadenylyl sulfate. ATP + Adenylyl sulfate <=> ADP + 3'-Phosphoadenylyl sulfate (R00509, EC 2.7.1.25). Catalysed by adenylylsulfate kinase: cysC (SeSA_A3084).
(3) 3'-Phosphoadenylyl sulfate <=> Sulfite. Thioredoxin + 3'-Phosphoadenylyl sulfate <=> Thioredoxin disulfide + Sulfite + Adenosine 3',5'-bisphosphate (R02021, EC 1.8.4.8). Catalysed by phosphoadenosine phosphosulfate reductase: cysH (SeSA_A3100).
(4) Sulfite <=> Hydrogen sulfide. Hydrogen sulfide + 3 NADP+ + 3 H2O <=> Sulfite + 3 NADPH + 3 H+ (R00858, EC 1.8.1.2). Catalysed by sulfite reductase (NADPH) flavoprotein alpha-component: SeSA_A3102; sulfite reductase (NADPH) hemoprotein beta-component: cysI (SeSA_A3101); anaerobic sulfite reductase subunit C: asrC (SeSA_A2791); anaerobic sulfite reductase subunit A: asrA (SeSA_A2789); anaerobic sulfite reductase subunit B: asrB (SeSA_A2790).

Galactose degradation, Leloir pathway, galactose => alpha-D-glucose-1P (module M00632, complete in this genome):
(1) D-Galactose <=> alpha-D-Galactose (R10619, EC 5.1.3.3). Catalysed by aldose 1-epimerase: galM (SeSA_A0923), SeSA_A4230.
(2) alpha-D-Galactose <=> alpha-D-Galactose 1-phosphate. ATP + alpha-D-Galactose <=> ADP + alpha-D-Galactose 1-phosphate (R01092, EC 2.7.1.6). Catalysed by galactokinase: galK (SeSA_A0924).
(3) alpha-D-Galactose 1-phosphate + UDP-glucose <=> UDP-alpha-D-galactose + D-Glucose 1-phosphate. UDP-glucose + alpha-D-Galactose 1-phosphate <=> D-Glucose 1-phosphate + UDP-alpha-D-galactose (R00955, EC 2.7.7.12). Catalysed by UDPglucose--hexose-1-phosphate uridylyltransferase: galT (SeSA_A0925).
